Fatty acid oxidation in Homo sapiens (part 1 of 3)
Subsystem of blankName (saracardoso/Metabolic_Models), a genome-scale metabolic model of Homo sapiens. It holds 455 reactions and 65 genes.

1. Transport into the Mitochondria (Carnitine)
   ocosatetraenoylcarnitine [cytosol] → ocosatetraenoylcarnitine [mitochondria]
   Genes: SLC25A20 Closed in the default model.

2. Aldehyde Dehydrogenase (Pristanal, NAD)
   H2O + NAD+ + 2(S)-pristanal → 2 H+ + NADH + pristanic acid  (cytosol)
   Genes: ALDH3A2
   Evidence: PMID 11591435, 8528251 Closed in the default model.

3. Fatty-Acid- Coenzyme A Ligase, EC 6.2.1.3
   ATP + CoA + pristanic acid → AMP + PPi + Pristanoyl Coenzyme A  (cytosol)
   Genes: SLC27A2
   Evidence: PMID 11591435 Closed in the default model.

4. Transport into the Mitochondria (Carnitine)
   eicosanoylcarnitine [cytosol] → eicosanoylcarnitine [mitochondria]
   Genes: SLC25A20 Closed in the default model.

5. C160 Transport into the Mitochondria
   L-palmitoylcarnitine [cytosol] → L-palmitoylcarnitine [mitochondria]
   Genes: SLC25A20
   Evidence: PMID 14598172 Closed in the default model.

6. C161 Transport into the Mitochondria, EC 2.3.1.21
   palmitoleoyl-carnitine [cytosol] → palmitoleoyl-carnitine [mitochondria]
   Genes: SLC25A20 Closed in the default model.

7. C180 Transport into the Mitochondria
   stearoylcarnitine [cytosol] → stearoylcarnitine [mitochondria]
   Genes: SLC25A20
   Evidence: PMID 14598172 Closed in the default model.

8. Arachidonic Acid Transport into the Mitochondria
   arachidonyl-carnitine [cytosol] → arachidonyl-carnitine [mitochondria]
   Genes: SLC25A20
   Evidence: PMID 14598172 Closed in the default model.

9. C226 Transport into the Mitochondria
   docosahexaenoylcarnitine [cytosol] → docosahexaenoylcarnitine [mitochondria]
   Evidence: PMID 14598172 Closed in the default model.

10. Transport into the Mitochondria (Carnitine)
   (7Z,10Z,13Z,16Z,19Z)-docosapentaenoylcarnitine [cytosol] → (7Z,10Z,13Z,16Z,19Z)-docosapentaenoylcarnitine [mitochondria]
   Genes: SLC25A20 Closed in the default model.

11. Transport into the Mitochondria (Carnitine), EC 3.5.4.12
   (4Z,7Z,10Z,13Z,16Z)-docosapentaenoylcarnitine [cytosol] → (4Z,7Z,10Z,13Z,16Z)-docosapentaenoylcarnitine [mitochondria]
   Genes: SLC25A20 Closed in the default model.

12. Transport into the Mitochondria (Carnitine)
   eicosatrienoylcarnitine [cytosol] → eicosatrienoylcarnitine [mitochondria]
   Genes: SLC25A20 Closed in the default model.

13. Transport of 2, 6 Dimethylheptanoyl Carnitine, Mitochondrial, EC 2.5.1.1
   2,6-dimethylheptanoyl-carnitine [cytosol] → 2,6-dimethylheptanoyl-carnitine [mitochondria] Closed in the default model.

14. 4, 8 Dimethylnonanoyl Carnitine Transport, Mitochondrial, EC 2.3.1.21
   4,8-dimethylnonanoylcarnitine [cytosol] → 4,8-dimethylnonanoylcarnitine [mitochondria]
   Evidence: PMID 9299016, 9819701 Closed in the default model.

15. Transport of 8Z,11Z,14Z,17Z-Eicosatetraenoylcarnitine, Mitochondrial
   (8Z,11Z,14Z,17Z)-eicosatetraenoylcarnitine [cytosol] → (8Z,11Z,14Z,17Z)-eicosatetraenoylcarnitine [mitochondria]
   Genes: SLC25A20 Closed in the default model.

16. Fatty-Acid- Coenzyme A Ligase, EC 6.2.1.3
   ATP + CoA + elaidate ⇌ (2E)-octadecenoyl-CoA + AMP + PPi  (cytosol)
   Genes: ACSL1
   Evidence: PMID 15292367

17. Carnitine O-Palmitoyltransferase, EC 2.3.1.21
   (2E)-octadecenoyl-CoA + L-carnitine → (9E)-octadecenoylcarnitine + CoA  (cytosol)
   Genes: CPT1A or CPT1C or CPT1B Closed in the default model.

18. Transport of (9E)-Octadecenoylcarnitine, Mitochondrial, EC 2.3.1.21
   (9E)-octadecenoylcarnitine [cytosol] → (9E)-octadecenoylcarnitine [mitochondria]
   Genes: SLC25A20 Closed in the default model.

19. Carnitine Transferase, EC 2.6.1.1
   (9E)-octadecenoylcarnitine + CoA → (2E)-octadecenoyl-CoA + L-carnitine  (mitochondria)
   Genes: CPT2 Closed in the default model.

20. Beta Oxidation Fatty Acid, EC 4.2.1.74
   (2E)-octadecenoyl-CoA + 5 CoA + 4 FAD + 5 H2O + 5 NAD+ → 5 acetyl-CoA + 4 FADH2 + 5 H+ + 5 NADH + octanoyl-CoA  (mitochondria)
   Genes: ACADM or ACADS Closed in the default model.

21. Acetyl Coenzyme A C-Acyltransferase, EC 2.3.1.16
   CoA + 3-Oxo-Cis-8-Tetradecenoyl Coenzyme A ⇌ acetyl-CoA + Cis-6-Dodecenoyl Coenzyme A  (mitochondria)
   Genes: HADHA or HADHB or ACAA2
   Evidence: PMID 10407780, 7775433

22. Acyl Coenzyme A Oxidase, EC 1.3.3.6
   O2 + Cis-6-Dodecenoyl Coenzyme A → H2O2 + trans,cis-lauro-2,6-dienoyl-CoA  (mitochondria)
   Genes: ACOX1
   Evidence: PMID 11356164, 7775433

23. Beta Oxidation of Med/Long Chain Fatty Acid, EC 1.3.99.3
   3 CoA + 3 FAD + 3 H2O + 3 NAD+ + octanoyl-CoA → 4 acetyl-CoA + 3 FADH2 + 3 H+ + 3 NADH  (mitochondria)
   Genes: ACADM or ACADS
   Evidence: PMID 2565344, 3035565 Closed in the default model.

24. Trans-Oct-2-Enoyl Coenzyme A Reductase, EC 1.3.1.38
   NADP+ + octanoyl-CoA ⇌ (2E)-octenoyl-CoA + H+ + NADPH  (mitochondria)
   Genes: PECR or MECR
   Evidence: PMID 12654921

25. Acyl-CoA Oxidase, EC 1.3.3.6
   octanoyl-CoA + ubiquinone → (2E)-octenoyl-CoA + ubiquinol  (mitochondria)
   Genes: ACOX3 or ACOX1
   Evidence: PMID 17603022, 1774065, 3597357, 6240978, 7876265 Closed in the default model.

26. Fatty Acid Beta Oxidation (C8->C6), Mitochondrial
   CoA + FAD + H2O + NAD+ + octanoyl-CoA → acetyl-CoA + FADH2 + H+ + hexanoyl-CoA + NADH  (mitochondria)
   Genes: ACADM and ECHS1 and HADH and ACAA2
   Evidence: PMID 20195903, 20490924, 17143551

27. Acyl-CoA Oxidase, EC 1.3.3.6
   hexanoyl-CoA + ubiquinone → (2E)-hexenoyl-CoA + ubiquinol  (mitochondria)
   Genes: ACOX3 or ACOX1
   Evidence: PMID 17603022, 1774065, 3597357, 6240978, 7876265 Closed in the default model.

28. Trans-Hex-2-Enoyl Coenzyme A Reductase, EC 1.3.1.38
   (2E)-hexenoyl-CoA + H+ + NADPH → hexanoyl-CoA + NADP+  (mitochondria)
   Genes: PECR or MECR
   Evidence: PMID 12654921 Closed in the default model.

29. Fatty Acid Beta Oxidation (C6->C4), Mitochondrial
   CoA + FAD + H2O + hexanoyl-CoA + NAD+ → acetyl-CoA + butyryl-CoA + FADH2 + H+ + NADH  (mitochondria)
   Genes: ACADM and ECHS1 and HADH and ACAA2
   Evidence: PMID 20195903, 20490924, 17143551

30. Fatty Acid Beta Oxidation (C4->C2), Mitochondrial
   butyryl-CoA + CoA + FAD + H2O + NAD+ → 2 acetyl-CoA + FADH2 + H+ + NADH  (mitochondria)
   Genes: ACADS and ECHS1 and HADH and ACAA2
   Evidence: PMID 20195903, 20490924, 17143551

31. Acyl-Coenzyme A Hydrolase, Mitochondrial
   H2O + hexanoyl-CoA → CoA + H+ + Hexanoate (N-C6:0)  (mitochondria) Closed in the default model.

32. Fatty Acid Beta Oxidation (C6:1->C4:0), Mitochondrial
   (2E)-hexenoyl-CoA + CoA + H2O + NAD+ → acetyl-CoA + butyryl-CoA + H+ + NADH  (mitochondria)
   Genes: ECHS1 and HADH and ACAA2
   Evidence: PMID 20195903, 20490924, 17143551

33. Transport of Octadecenoyl Coenzyme A into Mitochondrial Matrix, EC 2.3.1.21
   CoA + octadecenoylcarnitine(5) ⇌ L-carnitine + oleoyl-CoA  (mitochondria)
   Genes: CPT2
   Evidence: PMID 1528846, 1988962

34. Active Transport
   L-carnitine [mitochondria] + propanoyl-CoA [cytosol] → L-carnitine [cytosol] + propanoyl-CoA [mitochondria]
   Evidence: PMID 12133002, 4475632, 5810070 Closed in the default model.

35. Carnitine O-Palmitoyltransferase, EC 2.3.1.21
   L-carnitine + (2E)-hexadecenoyl-CoA → CoA + hexadecenoylcarnitine(9)  (cytosol)
   Genes: CPT1A or CPT1C or CPT1B Closed in the default model.

36. C161 Transport into the Mitochondria, EC 2.3.1.21
   hexadecenoylcarnitine(9) [cytosol] → hexadecenoylcarnitine(9) [mitochondria]
   Genes: SLC25A20 Closed in the default model.

37. C161 Transport into the Mitochondria, EC 2.3.1.21
   CoA + hexadecenoylcarnitine(9) → (2E)-hexadecenoyl-CoA + L-carnitine  (mitochondria)
   Genes: CPT2 Closed in the default model.

38. Beta Oxidation Fatty Acid, EC 4.2.1.74
   (2E)-hexadecenoyl-CoA + 4 CoA + 3 FAD + 4 H2O + 4 NAD+ → 4 acetyl-CoA + 3 FADH2 + 4 H+ + 4 NADH + octanoyl-CoA  (mitochondria)
   Genes: ACADM or ACADS Closed in the default model.

39. Trans-Hexadec-2-Enoyl Coenzyme A Reductase, EC 1.3.1.38
   NADP+ + palmitoyl-CoA ⇌ (2E)-hexadecenoyl-CoA + H+ + NADPH  (mitochondria)
   Genes: PECR or MECR
   Evidence: PMID 12654921

40. Transport of 11-Octadecenoyl Carnitine into the Mitochondrial Matrix
   CoA + 11-Octadecenoyl Carnitine ⇌ L-carnitine + 11-Octadecenoyl Coenzyme A  (mitochondria)
   Genes: CPT2

41. Beta Oxidation Fatty Acid, EC 4.2.1.74
   5 CoA + 4 FAD + 5 H2O + 5 NAD+ + 11-Octadecenoyl Coenzyme A → 5 acetyl-CoA + 4 FADH2 + 5 H+ + 5 NADH + octanoyl-CoA  (mitochondria)
   Genes: ACADM or ACADS Closed in the default model.

42. Fatty Acid Beta Oxidation (C18:1->C16:1), Mitochondrial
   CoA + FAD + H2O + NAD+ + 11-Octadecenoyl Coenzyme A → acetyl-CoA + FADH2 + H+ + NADH + palmitoleoyl-CoA  (mitochondria)
   Genes: ACADVL and HADHA and HADHB
   Evidence: PMID 20195903, 20490924, 17143551

43. Beta Oxidation Fatty Acid, EC 4.2.1.74
   4 CoA + 3 FAD + 4 H2O + 4 NAD+ + palmitoleoyl-CoA → 4 acetyl-CoA + 3 FADH2 + 4 H+ + 4 NADH + octanoyl-CoA  (mitochondria)
   Genes: ACADM or ACADS Closed in the default model.

44. Fatty Acid Beta Oxidation (C16:1->C14:1), Mitochondrial
   CoA + FAD + H2O + NAD+ + palmitoleoyl-CoA → acetyl-CoA + FADH2 + H+ + NADH + 7-Tetradecenoyl Coenzyme A  (mitochondria)
   Genes: ACADVL and HADHA and HADHB
   Evidence: PMID 20195903, 20490924, 17143551

45. Fatty Acid Beta Oxidation (C14:1->C12:1), Mitochondrial
   CoA + FAD + H2O + NAD+ + 7-Tetradecenoyl Coenzyme A → acetyl-CoA + FADH2 + H+ + NADH + 5-Dodecenoyl Coenzyme A  (mitochondria)
   Genes: ACADVL and HADHA and HADHB
   Evidence: PMID 20195903, 20490924, 17143551

46. Fatty Acid Beta Oxidation (C12:1->C10:1), Mitochondrial
   CoA + FAD + H2O + NAD+ + 5-Dodecenoyl Coenzyme A → acetyl-CoA + FADH2 + H+ + NADH + trans-3-decenoyl-CoA  (mitochondria)
   Genes: ACADM and ECHS1 and HADH and ACAA2
   Evidence: PMID 20195903, 20490924, 17143551

47. Fatty Acid Beta Oxidation (C14:1->C14:1Oh), Mitochondrial
   FAD + H2O + 7-Tetradecenoyl Coenzyme A → FADH2 + 3-Hydroxy Tetradecenoyl-7 Coenzyme A  (mitochondria)
   Genes: ACADVL and HADHA
   Evidence: PMID 21281499

48. Transport of 3-Hydroxytetradecenoyl Coenzyme A from Mitochondria into Cytosol
   3-Hydroxy Tetradecenoyl-7 Coenzyme A [mitochondria] ⇌ 3-Hydroxy Tetradecenoyl-7 Coenzyme A [cytosol]
   Genes: DBI
   Evidence: PMID 20511713, 11859412, 16908521, 8001684

49. Production of 3-Hydroxytetradecenoyl Carnitine
   L-carnitine + 3-Hydroxy Tetradecenoyl-7 Coenzyme A ⇌ CoA + 3-Hydroxy Tetradecenoyl-7-Carnitine  (cytosol)
   Genes: CPT1A or CPT1C or CPT1B
   Evidence: PMID 21281499

50. Excretion of 3-Hydroxy Tetradecenoyl-7-Carnitine
   3-Hydroxy Tetradecenoyl-7-Carnitine [cytosol] → 3-Hydroxy Tetradecenoyl-7-Carnitine [extracellular]
   Evidence: PMID 21281499 Closed in the default model.

51. Production of 3-Hydroxyhexadecenoylcoa
   FAD + H2O + palmitoleoyl-CoA → FADH2 + 3-Hydroxyhexadecenoyl Coenzyme A  (mitochondria)
   Genes: ACADVL and HADHA
   Evidence: PMID 9510849, 10657369

52. Transport of 3-Hydroxyhexadecenoylcoa from Mitochondria into the Cytosol
   3-Hydroxyhexadecenoyl Coenzyme A [mitochondria] ⇌ 3-Hydroxyhexadecenoyl Coenzyme A [cytosol]
   Genes: DBI
   Evidence: PMID 20511713, 11859412, 16908521, 8001684

53. Production of 3-Hydroxyhexadecenoylcarnitine
   L-carnitine + 3-Hydroxyhexadecenoyl Coenzyme A ⇌ CoA + 3-Hydroxyhexadecenoylcarnitine  (cytosol)
   Genes: CPT1A or CPT1C or CPT1B
   Evidence: PMID 15794660

54. Transport of 3-Hydroxyhexadecenoyl Carnitine into Extra Cellular Space
   3-Hydroxyhexadecenoylcarnitine [cytosol] → 3-Hydroxyhexadecenoylcarnitine [extracellular]
   Evidence: PMID 19720082 Closed in the default model.

55. Transport of Octadecenoyl Coenzyme A into Mitochondrial Matrix, EC 2.3.1.21
   L-carnitine + oleoyl-CoA → CoA + octadecenoylcarnitine(5)  (cytosol)
   Genes: CPT1A or CPT1C or CPT1B
   Evidence: PMID 1988962 Closed in the default model.

56. C181 Transport into the Mitochondria, EC 2.3.1.21
   octadecenoylcarnitine(5) [cytosol] → octadecenoylcarnitine(5) [mitochondria]
   Genes: SLC25A20
   Evidence: PMID 14598172 Closed in the default model.

57. Carnitine Octadecenoyl Transferase
   CoA + octadecenoylcarnitine(5) ⇌ L-carnitine + oleoyl-CoA  (cytosol)
   Evidence: PMID 21749716

58. Carnitine O-Palmitoyltransferase, EC 2.3.1.21
   L-carnitine + linolenoyl-CoA → CoA + Alpha-Linolenyl Carnitine  (cytosol)
   Genes: CPT1A or CPT1C or CPT1B Closed in the default model.

59. Transport into the Mitochondria (Carnitine)
   Alpha-Linolenyl Carnitine [cytosol] → Alpha-Linolenyl Carnitine [mitochondria]
   Genes: SLC25A20 Closed in the default model.

60. Carnitine Transferase
   CoA + Alpha-Linolenyl Carnitine → L-carnitine + linolenoyl-CoA  (mitochondria)
   Genes: CPT2 Closed in the default model.

61. Beta Oxidation of Fatty Acid, EC 4.2.1.74
   5 CoA + 2 FAD + 5 H2O + linolenoyl-CoA + 5 NAD+ → 5 acetyl-CoA + 2 FADH2 + 5 H+ + 5 NADH + octanoyl-CoA  (mitochondria)
   Genes: ACADM or ACADS Closed in the default model.

62. Fatty Acid Beta Oxidation (C18:3->C16:3), Mitochondrial
   CoA + FAD + H2O + linolenoyl-CoA + NAD+ → acetyl-CoA + FADH2 + H+ + NADH + 7,10,13-Hexadecatrienoyl Coenzyme A  (mitochondria)
   Genes: ACADVL and HADHA and HADHB
   Evidence: PMID 20195903, 20490924, 17143551

63. Fatty Acid Beta Oxidation (C16:3->C14:3), Mitochondrial
   CoA + FAD + H2O + NAD+ + 7,10,13-Hexadecatrienoyl Coenzyme A → acetyl-CoA + FADH2 + H+ + NADH + 5,8,11-Tetradecatrienoyl Coenzyme A  (mitochondria)
   Genes: ACADVL and HADHA and HADHB
   Evidence: PMID 20195903, 20490924, 17143551

64. Fatty Acid Beta Oxidation (C14:3->C12:3), Mitochondrial
   CoA + FAD + H2O + NAD+ + 5,8,11-Tetradecatrienoyl Coenzyme A → acetyl-CoA + FADH2 + H+ + NADH + 3,6,9-Dodecatrienoyl Coenzyme A  (mitochondria)
   Genes: ACADVL and HADHA and HADHB
   Evidence: PMID 20195903, 20490924, 17143551

65. Isomerization (C12:3), Mitochondrial
   3,6,9-Dodecatrienoyl Coenzyme A → 2,6,9-Dodecatrienoyl Coenzyme A  (mitochondria)
   Genes: ECI1
   Evidence: PMID 15351645

66. Fatty Acid Beta Oxidation (C12:3->C10:2), Mitochondrial
   CoA + H2O + NAD+ + 2,6,9-Dodecatrienoyl Coenzyme A → acetyl-CoA + H+ + NADH + 4,7-Decadienoyl Coenzyme A  (mitochondria)
   Genes: ECHS1 and HADH and ACAA2
   Evidence: PMID 20195903, 20490924, 17143551

67. Fatty Acid Beta Oxidation (C10:2->C10:3), Mitochondrial
   FAD + 4,7-Decadienoyl Coenzyme A → FADH2 + 2,4,7-Decatrienoyl Coenzyme A  (mitochondria)
   Genes: ACADM
   Evidence: PMID 15337167

68. Fatty Acid Beta Oxidation (C10:3->C10:2), Mitochondrial
   H+ + NADPH + 2,4,7-Decatrienoyl Coenzyme A → NADP+ + 3,7-Decadienoyl Coenzyme A  (mitochondria)
   Genes: DECR1
   Evidence: PMID 7818482

69. Isomerization (C10:2), Mitochondrial
   3,7-Decadienoyl Coenzyme A → 2,7-Decadienoyl Coenzyme A  (mitochondria)
   Genes: ECI1
   Evidence: PMID 15351645

70. Fatty Acid Beta Oxidation (C10:2->C8:1), Mitochondrial
   CoA + H2O + NAD+ + 2,7-Decadienoyl Coenzyme A → acetyl-CoA + H+ + NADH + 5-Octenoyl Coenzyme A  (mitochondria)
   Genes: ECHS1 and HADH and ACAA2
   Evidence: PMID 20195903, 20490924, 17143551

71. Fatty Acid Beta Oxidation (C8:1->C6:1), Mitochondrial
   CoA + FAD + H2O + NAD+ + 5-Octenoyl Coenzyme A → acetyl-CoA + FADH2 + H+ + NADH + 3-Hexenoyl Coenzyme A  (mitochondria)
   Genes: ACADM and ECHS1 and HADH and ACAA2
   Evidence: PMID 20195903, 20490924, 17143551

72. Isomerization (C6:1), Mitochondrial
   3-Hexenoyl Coenzyme A → (2E)-hexenoyl-CoA  (mitochondria)
   Genes: ECI1
   Evidence: PMID 15351645

73. Hydrolysis of 7, 10, 13-Hexadecatrienoylcoa to 7, 10, 13-Hexadecatrienoic Acid, EC 3.1.2.2
   H2O + 7,10,13-Hexadecatrienoyl Coenzyme A → CoA + H+ + (Z,Z,Z)-7,10,13-Hexadecatrienoic Acid  (mitochondria)
   Genes: ACOT7 or ACOT8 or ACOT13 or ACOT2
   Evidence: PMID 11755680 Closed in the default model.

74. Production of Decanoylcarnitine
   decanoyl-CoA + L-carnitine ⇌ CoA + Decanoyl Carnitine  (cytosol)
   Genes: CPT1A or CPT1C or CPT1B
   Evidence: PMID 18767270, 18075239

75. Transport of Decanoyl Carnitine into Extra Cellular Space
   Decanoyl Carnitine [cytosol] → Decanoyl Carnitine [extracellular]
   Evidence: PMID 19720082 Closed in the default model.

76. Production of Sebacoylcarnitine
   L-carnitine + Sebacoyl Coenzyme A → CoA + Sebacoyl Carnitine  (cytosol)
   Genes: CPT1A or CPT1C or CPT1B
   Evidence: PMID 20173117 Closed in the default model.

77. Transport of Sebacoyl Carnitine into Extra Cellular Space
   Sebacoyl Carnitine [cytosol] → Sebacoyl Carnitine [extracellular]
   Evidence: PMID 6959231, 3119938 Closed in the default model.

78. Production of 3-Ohdecanoylcarnitinec
   L-carnitine + (S)-hydroxydecanoyl-CoA ⇌ CoA + 3-Hydroxydecanoylcarnitine  (cytosol)
   Genes: CPT1A or CPT1C or CPT1B
   Evidence: PMID 10657396, 15794660

79. Transport of 3-Hydroxydecanoyl Carnitine into Extra Cellular Space
   3-Hydroxydecanoylcarnitine [cytosol] → 3-Hydroxydecanoylcarnitine [extracellular]
   Evidence: PMID 19720082 Closed in the default model.

80. Production of Dodecanoylcarnitine
   lauroyl-CoA + L-carnitine → CoA + Lauroyl Carnitine  (cytosol)
   Genes: CPT1A or CPT1C or CPT1B
   Evidence: PMID 12828998, 9498103, 3955080 Closed in the default model.

81. Transport of Lauroyl Carnitine into Extra Cellular Space
   Lauroyl Carnitine [cytosol] → Lauroyl Carnitine [extracellular]
   Evidence: PMID 21463612, 12828998, 9498103, 20026021 Closed in the default model.

82. Production of 3-Ohdodecanoylcarnitinec
   L-carnitine + (S)-3-hydroxydodecanoyl-CoA ⇌ CoA + 3-Hydroxydodecanoylcarnitine  (cytosol)
   Genes: CPT1A or CPT1C or CPT1B
   Evidence: PMID 10657396, 15794660

83. Transport of 3-Hydroxydodecanoyl Carnitine into Extra Cellular Space
   3-Hydroxydodecanoylcarnitine [cytosol] → 3-Hydroxydodecanoylcarnitine [extracellular]
   Evidence: PMID 15535801 Closed in the default model.

84. Production of Myristoylcarnitine
   L-carnitine + myristoyl-CoA → CoA + tetradecanoylcarnitine  (cytosol)
   Genes: CPT1A or CPT1C or CPT1B
   Evidence: PMID 19137688, 15653102, 12403251 Closed in the default model.

85. Production of Tetradecadienoylcarnitine
   L-carnitine + Tetradecadienoyl Coenzyme A → CoA + Tetradecadienoyl Carnitine  (cytosol)
   Genes: CPT1A or CPT1C or CPT1B
   Evidence: PMID 11433098 Closed in the default model.

86. Transport of Tetradecadienoyl Carnitine into Extra Cellular Space
   Tetradecadienoyl Carnitine [cytosol] → Tetradecadienoyl Carnitine [extracellular]
   Evidence: PMID 19720082 Closed in the default model.

87. Production of 3-Hydroxytetradeca Dienoyl Carnitine
   L-carnitine + 3-Hydroxy Trans5,8Tetradecadienoyl Coenzyme A ⇌ CoA + 3-Hydroxy Trans5,8Tetradecadienoyl Carnitine  (cytosol)
   Genes: CPT1A or CPT1C or CPT1B
   Evidence: PMID 21281499

88. Excretion of 3-Hydroxy Trans5,8Tetradecadienoyl Carnitine
   3-Hydroxy Trans5,8Tetradecadienoyl Carnitine [cytosol] → 3-Hydroxy Trans5,8Tetradecadienoyl Carnitine [extracellular]
   Evidence: PMID 21281499 Closed in the default model.

89. Production of 3-Hydroxytetradecanoylcarnitine
   L-carnitine + (S)-3-hydroxytetradecanoyl-CoA ⇌ CoA + 3-Hydroxy-Tetradecanoyl Carnitine  (cytosol)
   Genes: CPT1A or CPT1C or CPT1B
   Evidence: PMID 15896654

90. Transport of 3-Hydroxy-Tetradecanoyl Carnitine into Extra Cellular Space
   3-Hydroxy-Tetradecanoyl Carnitine [cytosol] → 3-Hydroxy-Tetradecanoyl Carnitine [extracellular]
   Evidence: PMID 20583174 Closed in the default model.

91. Production of 3-Hydroxy Hexadecadienoyl Carnitine
   L-carnitine + 3-Hydroxy Trans7,10-Hexadecadienoyl Coenzyme A ⇌ CoA + 3-Hydroxy Trans7,10-Hexadecadienoyl Carnitine  (cytosol)
   Genes: CPT1A or CPT1C or CPT1B
   Evidence: PMID 21281499

92. Excretion of 3-Hydroxy Trans7,10-Hexadecadienoyl Carnitine
   3-Hydroxy Trans7,10-Hexadecadienoyl Carnitine [cytosol] → 3-Hydroxy Trans7,10-Hexadecadienoyl Carnitine [extracellular]
   Evidence: PMID 21281499 Closed in the default model.

93. Production of Hexadecanedioylcarnitine
   L-carnitine + Hexadecanedioyl Coenzyme A ⇌ CoA + Hexadecanedioic Acid Mono-L-Carnitine Ester  (cytosol)
   Genes: CPT1A or CPT1C or CPT1B
   Evidence: PMID 20173117

94. Transport of Hexadecanedioic Acid Mono-L-Carnitine Ester into Extra Cellular Space
   Hexadecanedioic Acid Mono-L-Carnitine Ester [cytosol] → Hexadecanedioic Acid Mono-L-Carnitine Ester [extracellular]
   Evidence: PMID 2064600 Closed in the default model.

95. Production of 3-Hydroxyhexadecanoylcarnitinec
   L-carnitine + 3-Hydroxyhexadecanoyl Coenzyme A ⇌ CoA + 3-Hydroxyhexadecanoylcarnitine  (cytosol)
   Genes: CPT1A or CPT1C or CPT1B
   Evidence: PMID 15794660

96. Transport of 3-Hydroxyhexadecanoyl Carnitine into Extra Cellular Space
   3-Hydroxyhexadecanoylcarnitine [cytosol] → 3-Hydroxyhexadecanoylcarnitine [extracellular]
   Evidence: PMID 19720082 Closed in the default model.

97. Production of 3-Hydroxyoctadecadienoylcarnitine
   L-carnitine + 3-Hydroxyoctadecadienoyl Coenzyme A ⇌ CoA + 3-Hydroxyoctadecadienoylcarnitine  (cytosol)
   Genes: CPT1A or CPT1C or CPT1B
   Evidence: PMID 15794660

98. Transport of 3-Hydroxyoctadecadienoyl Carnitine into Extra Cellular Space
   3-Hydroxyoctadecadienoylcarnitine [cytosol] → 3-Hydroxyoctadecadienoylcarnitine [extracellular] Closed in the default model.

99. Production of 3-Hydroxyoctadecanoylcarnitine
   L-carnitine + (S)-3-Hydroxyoctadecanoyl Coenzyme A ⇌ CoA + 3-Hydroxyoctadecanoyl Carnitine  (cytosol)
   Genes: CPT1A or CPT1C or CPT1B
   Evidence: PMID 7977144

100. Transport of 3-Hydroxyoctadecanoyl Carnitine into Extra Cellular Space
   3-Hydroxyoctadecanoyl Carnitine [cytosol] → 3-Hydroxyoctadecanoyl Carnitine [extracellular]
   Evidence: PMID 19720082 Closed in the default model.

101. Production of 3-Hydroxybytyryl Carnitinec
   L-carnitine + (R)-3-hydroxybutanoyl-CoA ⇌ CoA + 3-Hydroxy Butyryl Carnitine  (cytosol)
   Genes: CPT1A or CPT1C or CPT1B
   Evidence: PMID 17442642

102. Transport of 3-Hydroxy Butyryl Carnitine into Extra Cellular Space
   3-Hydroxy Butyryl Carnitine [cytosol] → 3-Hydroxy Butyryl Carnitine [extracellular]
   Evidence: PMID 20157782, 17347912, 11489939

103. Production of Isovalerylcarnitine
   L-carnitine + isovaleryl-CoA ⇌ CoA + Isovaleryl Carnitine  (cytosol)
   Genes: CPT1A or CPT1C or CPT1B
   Evidence: PMID 20807522, 20591710

104. Transport of Isovaleryl Carnitine into the Extra Cellular Space
   Isovaleryl Carnitine [cytosol] → Isovaleryl Carnitine [extracellular]
   Evidence: PMID 19720082 Closed in the default model.

105. Production of Tiglylcarnitine
   L-carnitine + tiglyl-CoA ⇌ CoA + Tiglyl Carnitine  (cytosol)
   Genes: CPT1A or CPT1C or CPT1B
   Evidence: PMID 8930414, 14518824

106. Transport of Tiglyl Carnitine into the Extra Cellular Fluid
   Tiglyl Carnitine [cytosol] → Tiglyl Carnitine [extracellular]
   Evidence: PMID 20157782 Closed in the default model.

107. Production of Hexanoylcarnitine
   hexanoyl-CoA + L-carnitine ⇌ CoA + Hexanoyl Carnitine  (cytosol)
   Genes: CPT1A or CPT1C or CPT1B
   Evidence: PMID 8214594, 8496747, 8491807

108. Transport of Hexanoyl Carnitine into the Extra Cellular Fluid
   Hexanoyl Carnitine [cytosol] → Hexanoyl Carnitine [extracellular]
   Evidence: PMID 19720082 Closed in the default model.

109. Production of Adipoylcarnitine
   L-carnitine + Adipoyl Coenzyme A → CoA + Adipoyl Carnitine  (cytosol)
   Genes: CPT1A or CPT1C or CPT1B Closed in the default model.

110. Transport of Adipoyl Carnitine into the Extra Cellular Fluid
   Adipoyl Carnitine [cytosol] → Adipoyl Carnitine [extracellular]
   Evidence: PMID 19720082 Closed in the default model.

111. Production of Suberylcarnitine
   L-carnitine + Suberyl Coenzyme A → CoA + Suberyl Carnitine  (cytosol)
   Genes: CPT1A or CPT1C or CPT1B Closed in the default model.

112. Transport of Suberyl Carnitine into the Extra Cellular Space
   Suberyl Carnitine [cytosol] → Suberyl Carnitine [extracellular]
   Evidence: PMID 6959231 Closed in the default model.

113. Formation of Dodecanedioyl Carnitine
   L-carnitine + Dodecanedioyl Coenzyme A ⇌ CoA + Dodecanedioyl Carnitine  (cytosol)
   Genes: CPT1A or CPT1C or CPT1B
   Evidence: PMID 16146704

114. Excretion of Dodecanedioyl Carnitine
   Dodecanedioyl Carnitine [cytosol] → Dodecanedioyl Carnitine [extracellular]
   Evidence: PMID 16146704 Closed in the default model.

115. Malonylcoa->Malonylcarnitine
   L-carnitine + malonyl-CoA ⇌ CoA + Malonyl Carnitine  (cytosol)
   Genes: CPT1A or CPT1C or CPT1B
   Evidence: PMID 12651823, 18192268

116. Transport of Malonyl Carnitine into Extra Cellular Space
   Malonyl Carnitine [cytosol] → Malonyl Carnitine [extracellular]
   Evidence: PMID 19720082 Closed in the default model.

117. Succ->C4Dcc
   L-carnitine + succinyl-CoA ⇌ CoA + Succinyl Carnitine  (cytosol)
   Genes: CPT1A or CPT1C or CPT1B
   Evidence: PMID 15060085

118. Transport of Succinyl Carnitine into the Extra Cellular Space
   Succinyl Carnitine [cytosol] → Succinyl Carnitine [extracellular]
   Evidence: PMID 9266369 Closed in the default model.

119. Production of Glutaryl Carnitine
   H+ + L-carnitine + glutaryl-CoA ⇌ CoA + Glutaryl Carnitine  (cytosol)
   Genes: CPT1A or CPT1C or CPT1B
   Evidence: PMID 16602100

120. Transport of Glutaryl Carnitine into the Extra Cellular Fluid
   Glutaryl Carnitine [cytosol] → Glutaryl Carnitine [extracellular]
   Evidence: PMID 19720082 Closed in the default model.

121. (3-Hydroxyisovalerylcoa->3-Hydroxyisovalerylcarnitine)
   L-carnitine + 3-Hydroxyisovaleryl Coenzyme A ⇌ CoA + 3-Hydroxy-Isovaleryl Carnitine  (cytosol)
   Genes: CPT1A or CPT1C or CPT1B
   Evidence: PMID 8582058

122. Transport of 3-Hydroxy-Isovaleryl Carnitine into Extra Cellular Space
   3-Hydroxy-Isovaleryl Carnitine [cytosol] → 3-Hydroxy-Isovaleryl Carnitine [extracellular]
   Evidence: PMID 19720082 Closed in the default model.

123. Transport of 11-Octadecenoyl Carnitine into the Mitochondrial Matrix
   L-carnitine + 11-Octadecenoyl Coenzyme A ⇌ CoA + 11-Octadecenoyl Carnitine  (cytosol)
   Genes: CPT1A or CPT1C or CPT1B

124. Transport of 11-Octadecenoyl Carnitine into the Mitochondrial Matrix
   11-Octadecenoyl Carnitine [cytosol] ⇌ 11-Octadecenoyl Carnitine [mitochondria]
   Genes: SLC25A20

125. Beta Oxidation Fatty Acid, EC 4.2.1.74
   5 CoA + 4 FAD + 5 H2O + 5 NAD+ + oleoyl-CoA → 5 acetyl-CoA + 4 FADH2 + 5 H+ + 5 NADH + octanoyl-CoA  (mitochondria)
   Genes: ACADM or ACADS Closed in the default model.

126. Fatty-Acid- Coenzyme A Ligase, EC 6.2.1.3
   ATP + CoA + Phytanate ⇌ AMP + phytanoyl-CoA + PPi  (cytosol)
   Genes: SLC27A2

127. Fatty-Acid- Coenzyme A Ligase (Butanoate), Mitochondrial, EC 6.2.1.2
   ATP + CoA + butyrate → AMP + butyryl-CoA + PPi  (mitochondria)
   Genes: ACSM1
   Evidence: PMID 11470804, 3297476

128. Beta Oxidation of Long Chain Fatty Acid (Odd Chain), EC 1.3.99.3
   7 CoA + 7 FAD + 7 H2O + heptadecanoyl-CoA + 7 NAD+ → 7 acetyl-CoA + 7 FADH2 + 7 H+ + 7 NADH + propanoyl-CoA  (mitochondria)
   Genes: ACADM
   Evidence: PMID 2565344 Closed in the default model.

129. Beta Oxidation of Fatty Acid, EC 4.2.1.74
   5 CoA + 3 FAD + 5 H2O + linoleoyl-CoA + 5 NAD+ → 5 acetyl-CoA + 3 FADH2 + 5 H+ + 5 NADH + octanoyl-CoA  (mitochondria)
   Genes: ACADM or ACADS Closed in the default model.

130. Beta Oxidation of Fatty Acid, EC 4.2.1.74
   (6Z,9Z)-octadecadienoyl-CoA + 5 CoA + 3 FAD + 5 H2O + 5 NAD+ → 5 acetyl-CoA + 3 FADH2 + 5 H+ + 5 NADH + octanoyl-CoA  (mitochondria)
   Genes: ACADM or ACADS Closed in the default model.

131. Beta Oxidation of Long Chain Fatty Acid, EC 4.2.1.74
   CoA + eicosanoyl-CoA + FAD + H2O + NAD+ → acetyl-CoA + FADH2 + H+ + NADH + stearoyl-CoA  (mitochondria)
   Genes: ACADM or ACADS Closed in the default model.

132. Beta Oxidation of Long Chain Fatty Acid, EC 1.3.99.3
   CoA + FAD + H2O + NAD+ + stearoyl-CoA → acetyl-CoA + FADH2 + H+ + NADH + palmitoyl-CoA  (mitochondria)
   Genes: ACADM or ACADS
   Evidence: PMID 2565344, 3035565 Closed in the default model.

133. Beta Oxidation of Long Chain Fatty Acid, EC 1.3.99.3
   7 CoA + 7 FAD + 7 H2O + 7 NAD+ + palmitoyl-CoA → 8 acetyl-CoA + 7 FADH2 + 7 H+ + 7 NADH  (mitochondria)
   Genes: ACADM or ACADS
   Evidence: PMID 2565344, 3035565 Closed in the default model.

134. Beta Oxidation of Long Chain Fatty Acid, EC 4.2.1.74
   4 CoA + 4 FAD + 4 H2O + 4 NAD+ + palmitoyl-CoA → 4 acetyl-CoA + 4 FADH2 + 4 H+ + 4 NADH + octanoyl-CoA  (mitochondria)
   Genes: ACADM or ACADS Closed in the default model.

135. Palmitoyl Coenzyme A:Oxygen 2-Oxidoreductase, EC 1.3.99.3
   palmitoyl-CoA + ubiquinone → (2E)-hexadecenoyl-CoA + ubiquinol  (mitochondria)
   Genes: ACADVL or ACOX3 or ACADL or ACADM or ACOX1
   Evidence: PMID 17603022, 1774065, 3597357, 6240978, 7876265 Closed in the default model.

136. Fatty Acid Beta Oxidation (C16->C14), Mitochondrial
   CoA + FAD + H2O + NAD+ + palmitoyl-CoA → acetyl-CoA + FADH2 + H+ + myristoyl-CoA + NADH  (mitochondria)
   Genes: ACADVL and HADHA and HADHB
   Evidence: PMID 20195903, 20490924, 17143551

137. Beta Oxidation of Long Chain Fatty Acid, EC 1.3.99.3
   6 CoA + 6 FAD + 6 H2O + myristoyl-CoA + 6 NAD+ → 7 acetyl-CoA + 6 FADH2 + 6 H+ + 6 NADH  (mitochondria)
   Genes: ACADM or ACADS
   Evidence: PMID 2565344 Closed in the default model.

138. Trans-Tetradec-2-Enoyl Coenzyme A Reductase, EC 1.3.1.38
   myristoyl-CoA + NADP+ ⇌ (2E)-tetradecenoyl-CoA + H+ + NADPH  (mitochondria)
   Genes: PECR or MECR
   Evidence: PMID 12654921

139. Acyl-CoA Oxidase, EC 1.3.3.6
   myristoyl-CoA + ubiquinone → (2E)-tetradecenoyl-CoA + ubiquinol  (mitochondria)
   Genes: ACOX3 or ACOX1
   Evidence: PMID 17603022, 1774065, 3597357, 6240978, 7876265 Closed in the default model.

140. Fatty Acid Beta Oxidation (C14->C12), Mitochondrial
   CoA + FAD + H2O + myristoyl-CoA + NAD+ → acetyl-CoA + FADH2 + H+ + lauroyl-CoA + NADH  (mitochondria)
   Genes: ACADVL and HADHA and HADHB
   Evidence: PMID 20195903, 20490924, 17143551

141. Trans-Dodec-2-Enoyl Coenzyme A Reductase, EC 1.3.1.38
   lauroyl-CoA + NADP+ → (2E)-dodecenoyl-CoA + H+ + NADPH  (mitochondria)
   Genes: PECR or MECR
   Evidence: PMID 12654921 Closed in the default model.

142. Acyl-CoA Oxidase, EC 1.3.3.6
   lauroyl-CoA + ubiquinone → (2E)-dodecenoyl-CoA + ubiquinol  (mitochondria)
   Genes: ACOX3 or ACOX1
   Evidence: PMID 17603022, 1774065, 3597357, 6240978, 7876265 Closed in the default model.

143. Fatty Acid Beta Oxidation (C12->C10), Mitochondrial
   CoA + FAD + H2O + lauroyl-CoA + NAD+ → acetyl-CoA + decanoyl-CoA + FADH2 + H+ + NADH  (mitochondria)
   Genes: ACADM and ECHS1 and HADH and ACAA2
   Evidence: PMID 20195903, 20490924, 17143551

144. Trans-Dec-2-Enoyl Coenzyme A Reductase, EC 1.3.1.38
   decanoyl-CoA + NADP+ → (2E)-decenoyl-CoA + H+ + NADPH  (mitochondria)
   Genes: PECR or MECR
   Evidence: PMID 12654921 Closed in the default model.

145. Fatty Acid Beta Oxidation (C10:1->C8), Mitochondrial
   (2E)-decenoyl-CoA + CoA + H2O + NAD+ → acetyl-CoA + H+ + NADH + octanoyl-CoA  (mitochondria)
   Genes: ECHS1 and HADH and ACAA2
   Evidence: PMID 20195903, 20490924, 17143551

146. Acyl-CoA Oxidase, EC 1.3.3.6
   decanoyl-CoA + ubiquinone → (2E)-decenoyl-CoA + ubiquinol  (mitochondria)
   Genes: ACOX3 or ACOX1
   Evidence: PMID 17603022, 1774065, 3597357, 6240978, 7876265 Closed in the default model.

147. Fatty Acid Beta Oxidation (C10->Ohc10), Mitochondrial
   decanoyl-CoA + FAD + H2O → (S)-hydroxydecanoyl-CoA + FADH2  (mitochondria)
   Genes: ACADM and ECHS1
   Evidence: PMID 1730577, 1912723, 7318031

148. Transport of (S)-3-Hydroxydecanoyl Coenzyme A from Mitochondria into the Cytosol
   (S)-hydroxydecanoyl-CoA [mitochondria] ⇌ (S)-hydroxydecanoyl-CoA [cytosol]
   Genes: DBI
   Evidence: PMID 20511713, 11859412, 16908521, 8001684

149. Fatty Acid Beta Oxidation (C10->C8), Mitochondrial
   CoA + decanoyl-CoA + FAD + H2O + NAD+ → acetyl-CoA + FADH2 + H+ + NADH + octanoyl-CoA  (mitochondria)
   Genes: ACADM and ECHS1 and HADH and ACAA2
   Evidence: PMID 20195903, 20490924, 17143551

150. Fatty Acid Beta Oxidation (C12->Ohc12), Mitochondrial
   FAD + H2O + lauroyl-CoA → (S)-3-hydroxydodecanoyl-CoA + FADH2  (mitochondria)
   Genes: ACADM and ECHS1
   Evidence: PMID 1730577

151. Transport of (S)-3-Hydroxydodecanoyl Coenzyme A from Mitochondria into the Cytosol
   (S)-3-hydroxydodecanoyl-CoA [mitochondria] ⇌ (S)-3-hydroxydodecanoyl-CoA [cytosol]
   Genes: DBI
   Evidence: PMID 20511713, 11859412, 16908521, 8001684

152. Fatty Acid Beta Oxidation (C14->C14Oh), Mitochondrial
   FAD + H2O + myristoyl-CoA → (S)-3-hydroxytetradecanoyl-CoA + FADH2  (mitochondria)
   Genes: ACADVL and HADHA
   Evidence: PMID 11427448

153. Transport of (S)-3-Hydroxytetradecanoyl Coenzyme A from Mitochondria into the Cytosol
   (S)-3-hydroxytetradecanoyl-CoA [mitochondria] ⇌ (S)-3-hydroxytetradecanoyl-CoA [cytosol]
   Genes: DBI
   Evidence: PMID 20511713, 11859412, 16908521, 8001684

154. Fatty Acid Beta Oxidation (C16->C16Oh), Mitochondrial
   FAD + H2O + palmitoyl-CoA → FADH2 + 3-Hydroxyhexadecanoyl Coenzyme A  (mitochondria)
   Genes: ACADVL and HADHA
   Evidence: PMID 9510849, 10657369

155. Transport of 3-Hydroxyhexadecanoylcoa from Mitochondria into the Cytosol
   3-Hydroxyhexadecanoyl Coenzyme A [mitochondria] ⇌ 3-Hydroxyhexadecanoyl Coenzyme A [cytosol]
   Genes: DBI
   Evidence: PMID 20511713, 11859412, 16908521, 8001684

156. Fatty Acid Beta Oxidation (C18->C18Oh), Mitochondrial
   FAD + H2O + stearoyl-CoA → FADH2 + (S)-3-Hydroxyoctadecanoyl Coenzyme A  (mitochondria)
   Genes: ACADVL and HADHA
   Evidence: PMID 11751554

157. Transport of (S)-3-Hydroxyoctadecanoyl Coenzyme A from Mitochondria into the Cytosol
   (S)-3-Hydroxyoctadecanoyl Coenzyme A [mitochondria] ⇌ (S)-3-Hydroxyoctadecanoyl Coenzyme A [cytosol]
   Genes: DBI
   Evidence: PMID 20511713, 11859412, 16908521, 8001684

158. Beta Oxidation of Fatty Acid, EC 4.2.1.74
   CoA + dihomo-gamma-linolenoyl-CoA + FAD + H2O + NAD+ → acetyl-CoA + FADH2 + gamma-linolenoyl-CoA + H+ + NADH  (mitochondria)
   Genes: ACADM or ACADS Closed in the default model.

159. Beta Oxidation of Fatty Acid, EC 4.2.1.74
   5 CoA + gamma-linolenoyl-CoA + 5 H2O + 5 NAD+ + 2 O2 → 5 acetyl-CoA + 5 H+ + 2 H2O2 + 5 NADH + octanoyl-CoA  (mitochondria)
   Genes: ACADM or ACADS Closed in the default model.

160. Fatty Acid Beta Oxidation (C18:3->C16:3), Mitochondrial
   CoA + FAD + gamma-linolenoyl-CoA + H2O + NAD+ → acetyl-CoA + FADH2 + H+ + NADH + 4,7,10-Hexadecatrienoyl Coenzyme A  (mitochondria)
   Genes: ACADVL and HADHA and HADHB
   Evidence: PMID 20195903, 20490924, 17143551

161. Fatty Acid Beta Oxidation (C16:3->C16:4), Mitochondrial
   FAD + 4,7,10-Hexadecatrienoyl Coenzyme A → FADH2 + 2,4,7,10-Hexadecatetraenoyl Coenzyme A  (mitochondria)
   Genes: ACADVL
   Evidence: PMID 17374501